One subsystem of GintestinalisAssemblageEP15 (maureencarey/paradigm), a genome-scale metabolic model of an organism or community that the file does not name: 3 reactions and 3 genes.
The model file names no subsystems; reactions are grouped by the subsystem or pathway that their identifiers have in BiGG, VMH, KEGG or MetaCyc, so a group may be only a fragment of its pathway.

1. Serine C palmitoyltransferase, EC 2.3.1.50
   H+ + Palmitoyl-CoA (n-C16:0CoA) + L-Serine → 3 Dehydrosphinganine + CO2 + CoA  (cytosol)
   Genes: (GLP15_1863-t26_1-p1 and GLP15_2116-t26_1-p1) or GLP15_1863-t26_1-p1
   Rhea 14762, 14763; KEGG R01281; MetaNetX MNXR104347

2. Ceramide 3 synthase  24C
   Ceramide 2 Phytosphingosinen C240 + H+ + NADPH + O2 → Ceramide 3 Phytosphingosinen C240OH + H2O + NADP+  (cytosol)
   Genes: GLP15_3250-t26_1-p1
   MetaNetX MNXR96642

3. Ceramide 3 synthase  26C
   Ceramide 2 Phytosphingosinen C260 + H+ + NADPH + O2 → Ceramide 3 Phytosphingosinen C260OH + H2O + NADP+  (cytosol)
   Genes: GLP15_3250-t26_1-p1
   MetaNetX MNXR96643

Subsystem: Sphingolipid metabolism